One subsystem of EMBL GEMs Actinomyces oris T14V, a genome-scale metabolic model of Actinomyces oris T14V: 12 reactions and 13 genes.
The model file names no subsystems; reactions are grouped by the subsystem or pathway that their identifiers have in BiGG, VMH, KEGG or MetaCyc, so a group may be only a fragment of its pathway.

- L-Aspartate + ATP <-> 4-Phospho-L-aspartate + ADP in the cytosol. Aspartate kinase (EC 2.7.2.4), encoded by WP_060956937.1.
- L-Aspartate 4-semialdehyde + NADP+ + Phosphate <-> 4-Phospho-L-aspartate + H+ + NADPH in the cytosol. Aspartate-semialdehyde dehydrogenase (EC 1.2.1.11), encoded by WP_060956936.1.
- L-Homoserine + NADP+ <-> L-Aspartate 4-semialdehyde + H+ + NADPH in the cytosol. Homoserine dehydrogenase (NADPH) (EC 1.1.1.3), encoded by WP_010613393.1.
- L-Aspartate 4-semialdehyde + Pyruvate -> 2,3-Dihydrodipicolinate + H+ + 2 H2O in the cytosol. Dihydrodipicolinate synthase, encoded by WP_009405971.1 or WP_060957705.1.
- 2,3-Dihydrodipicolinate + H+ + NADPH -> NADP+ + 2,3,4,5-Tetrahydrodipicolinate in the cytosol. Dihydrodipicolinate reductase (NADPH) (EC 1.3.1.26), encoded by WP_060957703.1.
- H2O + Succinyl-CoA + 2,3,4,5-Tetrahydrodipicolinate -> CoA + N-Succinyl-2-L-amino-6-oxoheptanedioate in the cytosol. Tetrahydrodipicolinate succinylase (EC 2.3.1.117), encoded by WP_060957393.1 or WP_060957448.1.
- 2-Oxoglutarate + N-Succinyl-LL-2,6-diaminoheptanedioate <-> L-Glutamate + N-Succinyl-2-L-amino-6-oxoheptanedioate in the cytosol. Succinyldiaminopimelate transaminase (EC 2.6.1.17), encoded by WP_081093112.1.
- ATP + L-Homoserine -> ADP + H+ + O-Phospho-L-homoserine in the cytosol. Homoserine kinase (EC 2.7.1.39), encoded by WP_060957549.1.
- H2O + O-Phospho-L-homoserine -> Phosphate + L-Threonine in the cytosol. Threonine synthase (EC 4.2.3.1), encoded by WP_060957080.1.
- H2O + N-Succinyl-LL-2,6-diaminoheptanedioate -> LL-2,6-Diaminoheptanedioate + Succinate in the cytosol. Succinyl-diaminopimelate desuccinylase (EC 3.5.1.18), no gene assigned.
- LL-2,6-Diaminoheptanedioate <-> Meso-2,6-Diaminoheptanedioate in the cytosol. Diaminopimelate epimerase (EC 5.1.1.7), encoded by WP_060956451.1.
- Meso-2,6-Diaminoheptanedioate + H+ -> CO2 + L-Lysine in the cytosol. Diaminopimelate decarboxylase (EC 4.1.1.20), encoded by WP_060957547.1.

Subsystem: Threonine and Lysine Metabolism